# Naphthalene degradation - Escherichia coli KO11FL
KEGG pathway ekf00626
Organism: Escherichia coli KO11FL (Prokaryotes > Bacteria > Enterobacteria > Escherichia)
Projected from a reference pathway through KEGG orthologs, so not all of it need apply to this organism.
Class: Metabolism > Xenobiotics biodegradation and metabolism

Reactions:
- 1-Hydroxymethylnaphthalene => 1-Naphthaldehyde. 1-Hydroxymethylnaphthalene + NAD+ <=> 1-Naphthaldehyde + NADH + H+ (R06917, EC 1.1.1.1). Catalysed by S-(hydroxymethyl)glutathione dehydrogenase / alcohol dehydrogenase: frmA (KO11_21800); acetaldehyde dehydrogenase / alcohol dehydrogenase: adhE (KO11_16620); alcohol dehydrogenase: yiaY (KO11_04765), adhB-1 (KO11_18230), adhB-2 (KO11_18270), adhB-3 (KO11_18310), adhB-4 (KO11_18350), adhB-5 (KO11_18390), adhB-6 (KO11_18430), adhB-7 (KO11_18470), adhB-8 (KO11_18510), adhB-9 (KO11_18550), adhB-10 (KO11_18590), adhB-11 (KO11_18630), adhB-12 (KO11_18670), adhB-13 (KO11_18710), adhB-14 (KO11_18750), adhB-15 (KO11_18790), adhB-16 (KO11_18830), adhB-17 (KO11_18870), adhB-18 (KO11_18910), adhB-19 (KO11_18950), adhB-20 (KO11_18990).
- (2-Naphthyl)methanol => 2-Naphthaldehyde. (2-Naphthyl)methanol + NAD+ <=> 2-Naphthaldehyde + NADH + H+ (R06927, EC 1.1.1.1). Catalysed by S-(hydroxymethyl)glutathione dehydrogenase / alcohol dehydrogenase: frmA; acetaldehyde dehydrogenase / alcohol dehydrogenase: adhE; alcohol dehydrogenase: yiaY, adhB-1, adhB-2, adhB-3, adhB-4, adhB-5, adhB-6, adhB-7, adhB-8, adhB-9, adhB-10, adhB-11, adhB-12, adhB-13, adhB-14, adhB-15, adhB-16, adhB-17, adhB-18, adhB-19, adhB-20.
